Helicobacter_pylori_26695_SEED_model (dengxiao01/model_contorl): Transport, Mitochondrial
Organism: Helicobacter pylori 26695
10 reactions and 6 genes.
The model file names no subsystems; reactions are grouped by the subsystem or pathway that their identifiers have in BiGG, VMH, KEGG or MetaCyc, so a group may be only a fragment of its pathway.

1. mnxr100368c2c3
   PMF [extracellular region] + glycine [extracellular region] <-> PMF [cytoplasm] + glycine [cytoplasm]
   Genes: peg.931

2. mnxr102872c2c3
   PMF [cytoplasm] + phosphate [cytoplasm] -> PMF [extracellular region] + phosphate [extracellular region]
   Genes: peg.1478

3. mnxr104352c2c3
   PMF [extracellular region] + L-serine [extracellular region] <-> PMF [cytoplasm] + L-serine [cytoplasm]
   Genes: peg.131

4. mnxr105188c2c3
   PMF [extracellular region] + L-valine [extracellular region] <-> PMF [cytoplasm] + L-valine [cytoplasm]
   Genes: peg.1318

5. mnxr145214c2c3
   PMF [extracellular region] + L-histidine [extracellular region] <-> PMF [cytoplasm] + L-histidine [cytoplasm]

6. mnxr192404c2c3
   PMF [extracellular region] + L-asparagine [extracellular region] <-> PMF [cytoplasm] + L-asparagine [cytoplasm]
   Genes: peg.716

7. mnxr96106c2c3
   PMF [extracellular region] + L-aspartate [extracellular region] <-> PMF [cytoplasm] + L-aspartate [cytoplasm]
   Genes: peg.716

8. mnxr96353c2c3
   PMF [extracellular region] + butanoate [extracellular region] <-> PMF [cytoplasm] + butanoate [cytoplasm]
   Genes: peg.685

9. mnxr95953c2c3
   PMF [extracellular region] + L-arginine [extracellular region] -> PMF [cytoplasm] + L-arginine [cytoplasm]

Boundary reactions, extracellular region, both ways: L-aspartate.

Genes: peg.931, peg.1478, peg.131, peg.1318, peg.716, peg.685